One subsystem of AGORA2 Anaerotruncus sp G3 2012, a genome-scale metabolic model of Anaerotruncus sp G3 2012, version 2.01: 10 reactions and 13 genes.

1. N-Acetylglucosamine 2-Epimerase, EC 5.1.3.8
   N-acetyl-D-glucosamine ⇌ N-acetyl-D-mannosamine  (cytosol)
   Genes: C814_RS16035

2. N-Acetylneuraminate lyase, EC 4.1.3.3
   N-acetylneuraminate → N-acetyl-D-mannosamine + Pyruvate  (cytosol)
   Genes: C814_RS16080

3. N-Acetylglucosamine-6-Phosphate Deacetylase, EC 3.5.1.25
   N-acetyl-D-glucosamine 6-phosphate(2-) + H2O → Acetate + D-Glucosamine 6-phosphate  (cytosol)
   Genes: C814_RS07380 or C814_RS16045

4. Glucosamine-6-Phosphate Deaminase, EC 3.5.99.6
   D-Glucosamine 6-phosphate + H2O → D-Fructose 6-phosphate + Ammonium  (cytosol)
   Genes: C814_RS16085 or C814_RS10130 or C814_RS07375

5. CDPglucose 4,6-hydro-lyase, EC 4.2.1.45
   CDPglucose → CDP-4-dehydro-6-deoxy-D-glucose + H2O  (cytosol)
   Genes: C814_RS07205

6. UDP-N-Acetylglucosamine Diphosphorylase, EC 2.7.7.23
   N-Acetyl-D-glucosamine 1-phosphate + H+ + UTP → Diphosphate + UDP-N-acetyl-alpha-D-glucosamine(2-)  (cytosol)
   Genes: C814_RS15875 and C814_RS15875

7. UDP-N-acetylglucosamine 2-epimerase, EC 5.1.3.14
   UDP-N-acetyl-alpha-D-glucosamine(2-) ⇌ UDP-N-acetyl-D-mannosamine  (cytosol)

8. beta-1,4-N-acetylmannosaminyltransferase, EC 2.4.1.187
   UDP-N-acetyl-D-mannosamine + Undecaprenyl diphospho N-acetyl-glucosamine ⇌ N-Acetyl-beta-D-mannosaminyl-1,4-N-acetyl-D- glucosaminyldiphosphoundecaprenol + H+ + UDP  (cytosol)

9. UDP-N-Acetylglucosamine 4-Epimerase, EC 5.1.3.7
   UDP-N-acetyl-alpha-D-glucosamine(2-) ⇌ UDP-N-acetyl-D-galactosamine(2-)  (cytosol)
   Genes: C814_RS17445 or C814_RS19495

10. UDP-N-acetylglucosamine 1-carboxyvinyltransferase (EC 2.5.1.7)
   Phosphoenolpyruvate + UDP-N-acetyl-alpha-D-glucosamine(2-) ⇌ phosphate + UDP-N-acetyl-3-O-(1-carboxyvinyl)-D-glucosamine  (cytosol)
   Genes: C814_RS07490 or C814_RS16690

Subsystem: Aminosugar metabolism